Exchange and demand reactions in Clostridium polynesiense MS1
Subsystem of EMBL GEMs Clostridium polynesiense MS1, a genome-scale metabolic model of Clostridium polynesiense MS1. It holds 168 reactions.

Boundary reactions, extracellular space, both ways: D-Glucose; H2O; 1,4-alpha-D-glucan; Meso-2,6-Diaminoheptanedioate; H+; 2 Hydroxymethyl phenol; 2-Oxobutanoate; 2-Phosphoglycolate; L-Leucine; 3'-AMP; 3'-cmp; 3'-GMP; 3-Methylbutanoic acid; 3-Oxoadipate; 3'-UMP; 4-Aminobenzoate; 4-Hydroxybenzaldehyde; 4-Hydroxybenzoate; L-Alanine; Chloride; 6-Phospho-D-gluconate; L-Arabinose; L Arabinitol; 4-Aminobutanoate; Acetoacetate; Acetaldehyde; N-Acetyl-D-glucosamine; Acetate; Choline; N-Acetylmuramate; Phosphate; Riboflavin; Ammonium; Adenine; L-Malate; D-Alanyl-D-alanine; L-Cysteine; D-Alanine; Glycine; L-Serine; L-Threonine; L-Arginine; Cys-Gly; Maltose; Amylose (n=300 repeat units, alpha-1,4-glc); N-Acetyl-D-glucosamine(anhydrous)N-Acetylmuramic acid; D Arabinose; Fe3+; Arbutin; L-Lysine; Ornithine; L-Aspartate; Arsenite; Arsenate; Potassium; L-Proline; Beta-Alanine; Cellobiose; Methanol; Alpha Methyl D glucoside; Beta Methylglucoside; Butyrate (n-C4:0); Benzaldehyde; Benzoate; Calcium; 1,5-Diaminopentane; Choline sulfate; Citrate; L-Citrulline; Magnesium; Mn2+; Co2+; Zinc; Succinate; Formate; CO2; Coenzyme A; Cytosine; Cu2+; Cu+; O2; L-Glutamate; Decanoate (n-C10:0); Deoxyribose; D-Serine; Ethanolamine; Ethanesulfonate; Ethanol; H2; Fe2+; Folate; D-Fructose; Fumarate; Sn-Glycero-3-phosphoethanolamine; D-Galactose; D-Galactonate; D-Glucosamine; D-Gluconate; D-Glucuronate; Glycerol 3-phosphate; Glycine betaine; Glycogen (n=1500 repeat units) (glc alpha 1,4/6 glc); Glycerol; Guanine; Hydrogen sulfide; L-Histidine; 4-Hydroxyphenylacetate; Hydroquinone; Hypoxanthine; Hexanoate (n-C6:0); Isocitrate; Indole 3 acetaldehyde; L-Isoleucine; Lactose; Lipoate; L-Lactate; D-Mannose 1-phosphate; D-Mannose; Two linked disacharide pentapeptide murein units (uncrosslinked, middle of chain); Two disacharide linked murein units, pentapeptide crosslinked tetrapeptide (A2pm->D-ala) (middle of chain); Two disacharide linked murein units, pentapeptide corsslinked tripeptide (A2pm->A2pm) (middle of chain); Three linked disacharide pentapeptide murein units (uncrosslinked, middle of chain); Three disacharide linked murein units (pentapeptide crosslinked tetrapeptide (A2pm->D-ala) tetrapeptide corsslinked tetrapeptide (A2pm->D-ala)) (middle of chain); Two disacharide linked murein units, tetrapeptide corsslinked tetrapeptide (A2pm->D-ala) (middle of chain); Three disacharide linked murein units (tetrapeptide crosslinked tetrapeptide (A2pm->D-ala) & tetrapeptide corsslinked tetrapeptide (A2pm->D-ala)) (middle of chain); Two linked disacharide pentapeptide and tetrapeptide murein units (uncrosslinked, middle of chain); Two linked disacharide tetrapeptide murein units (uncrosslinked, middle of chain); Two linked disacharide tetrapeptide and tripeptide murein units (uncrosslinked, middle of chain); Two linked disacharide pentapeptide and tripeptide murein units (uncrosslinked, middle of chain); L-Methionine; Undecaprenyl-diphospho-N-acetylmuramoyl-(N-acetylglucosamine)-L-ala-D-glu-meso-2,6-diaminopimeloyl-D-ala-D-ala; Undecaprenyl diphosphate; Nitrogen; Nicotinate; Nitrite; Nitrate; Nitric oxide; Undecaprenyl diphosphate galactose-rhamnose-mannose-abequose-acetyl; Octanoate (n-C8:0); Phenylacetic acid; (R)-Pantothenate; Propionate (n-C3:0); L-Prolinylglycine; Putrescine; Pyruvate; Sulfate; Urate; L-Tryptophan; L-Valine; Raffinose.
Boundary reactions, extracellular space, both ways: Ribitol; Spermidine; Urea; D-Ribose; Salicin; D-Sorbitol; Sulfur; Sucrose; Thymine; Toluene; Trehalose; Undecaprenyl phosphate; Uracil; Xanthine.
Boundary reactions, cytosol, leaves the system: 4-Hydroxy-benzyl alcohol; 5'-deoxyribose; Lipoate (protein bound); Siroheme.